Rectum.out.p_ctg.gfa.seq.fa.len.circular.fa.160 (ParkinsonLab/ChickenGIT_modeling): methylerythritol phosphate pathway II
Organism: an organism or community that the file does not name
3 reactions and 2 genes.

- H+ + Pyruvate + Glyceraldehyde3-phosphate => CO2 + 1-deoxy-D-xylulose5-phosphate in the cytosol. 1-Deoxy-D-xylulose-5-phosphate pyruvate-lyase (carboxylating) (EC 2.2.1.7, 4.1.3.37), encoded by Rectum_out_p_ctg_gfa_seq_fa_len_circular_47826_49643.
- 2-C-methyl-D-erythritol2-4-cyclodiphosphate + Protein dithiol => H2O + 1-Hydroxy-2-methyl-2-butenyl 4-diphosphate + Protein disulfide in the cytosol. (E)-4-hydroxy-3-methylbut-2-en-1-yl-diphosphate:protein-disulfide (EC 1.17.7.1, 1.17.4.3), encoded by Rectum_out_p_ctg_gfa_seq_fa_len_circular_1681013_1682056.
- 2 H+ + 2-C-methyl-D-erythritol2-4-cyclodiphosphate + 2 Reducedferredoxin => H2O + 1-Hydroxy-2-methyl-2-butenyl 4-diphosphate + 2 Oxidizedferredoxin in the cytosol. (E)-4-hydroxy-3-methylbut-2-enyl-diphosphate synthase (EC 1.17.7.3), encoded by Rectum_out_p_ctg_gfa_seq_fa_len_circular_1681013_1682056.